Methylglyoxal Metabolism in an organism or community that the file does not name
Subsystem of SRR9275470.asm1 (Gibbons-Lab/2021_microbiome_course_data), a genome-scale metabolic model of an organism or community that the file does not name. It holds 4 reactions and 9 genes.
The model file names no subsystems; reactions are grouped by the subsystem or pathway that their identifiers have in BiGG, VMH, KEGG or MetaCyc, so a group may be only a fragment of its pathway.

1. Methylglyoxal synthase, EC 4.2.3.3
   Dihydroxyacetone phosphate → Methylglyoxal + Phosphate  (cytosol)
   Genes: k141_60_14 (can also be spontaneous)

2. Aldose reductase (methylglyoxal), EC 1.1.1.-
   H+ + Methylglyoxal + Nicotinamide adenine dinucleotide phosphate - reduced → Acetol cytosol + Nicotinamide adenine dinucleotide phosphate  (cytosol)
   Genes: k141_128_43 or k141_42_133 or k141_45_8 or k141_61_11 or k141_64_192 or k141_64_194 or k141_90_52

3. D-Lactaldehyde:NAD+ 1-oxidoreductase, EC 1.1.1.78, 1.1.1.79
   H+ + Methylglyoxal + Nicotinamide adenine dinucleotide - reduced → D-Lactaldehyde + Nicotinamide adenine dinucleotide  (cytosol)
   Genes: k141_128_43 or k141_42_133

4. Lacaldehyde reductase (R-propane-1,2-diol forming), EC 1.1.1.77
   H+ + D-Lactaldehyde + Nicotinamide adenine dinucleotide - reduced ⇌ (R)-Propane-1,2-diol + Nicotinamide adenine dinucleotide  (cytosol)
   Genes: k141_128_43 or k141_90_26

Genes: k141_128_43, k141_42_133, k141_45_8, k141_61_11, k141_64_192, k141_64_194, k141_90_52, k141_90_26, k141_60_14